ECOR71_model (tsuruubi/ECORMA): Transport, extracellular
Organism: an organism or community that the file does not name
18 reactions and 16 genes.
The model file names no subsystems; reactions are grouped by the subsystem or pathway that their identifiers have in BiGG, VMH, KEGG or MetaCyc, so a group may be only a fragment of its pathway.

1. Acetaldehyde reversible transport (ACALDt)
   Acetaldehyde [extracellular space] <=> Acetaldehyde [cytosol]
   Genes: none (spontaneous)

2. N-acetyl-D-mannosamine transport via PTS (ACMANApts)
   N-Acetyl-D-mannosamine [extracellular space] + Phosphoenolpyruvate [cytosol] => N-Acetyl-D-mannosamine 6-phosphate [cytosol] + Pyruvate [cytosol]
   Genes: ECOR71_cds_2165

3. L arganine reversible transport via proton symport (ARGt2r)
   L-Arginine [extracellular space] + H+ [extracellular space] => L-Arginine [cytosol] + H+ [cytosol]
   Genes: ECOR71_cds_2381

4. ARGtiDF (ARGt5r)
   L-Arginine [extracellular space] <=> L-Arginine [cytosol]
   Genes: ECOR71_cds_2381

5. Benzoate transport (diffusion) (BZt)
   Benzoate [extracellular space] <=> Benzoate [cytosol]
   Genes: none (spontaneous)

6. L cysteine reversible transport via proton symport (CYSt2r)
   L-Cysteine [extracellular space] + H+ [extracellular space] => L-Cysteine [cytosol] + H+ [cytosol]
   Genes: ECOR71_cds_0725

7. Deoxyribose transport via ABC system (DRIBabc)
   ATP [cytosol] + Deoxyribose [extracellular space] + H2O [cytosol] => ADP [cytosol] + Deoxyribose [cytosol] + H+ [cytosol] + Phosphate [cytosol]
   Genes: ECOR71_cds_0337 and ECOR71_cds_1442 and ECOR71_cds_1668

8. Iron  II  transport (FE2t)
   Fe2+ [extracellular space] => Fe2+ [cytosol]
   Genes: ECOR71_cds_1407 or ECOR71_cds_2796 or ECOR71_cds_3060

9. Fructose transport via PEP:Pyr PTS (f6p generating) (FRUpts2)
   D-Fructose [extracellular space] + Phosphoenolpyruvate [cytosol] => D-Fructose 6-phosphate [cytosol] + Pyruvate [cytosol]
   Genes: ECOR71_cds_1128 or ECOR71_cds_2169 or ECOR71_cds_2937 or ECOR71_cds_2938

10. Glyceraldehyde facilitated diffusion (GLYALDt)
   D-Glyceraldehyde [extracellular space] <=> D-Glyceraldehyde [cytosol]
   Genes: ECOR71_cds_2506

11. Glycerol transport via channel (GLYCt)
   Glycerol [cytosol] <=> Glycerol [extracellular space]
   Genes: ECOR71_cds_2506

12. Guanine transport (GUAt)
   Guanine [extracellular space] <=> Guanine [cytosol]
   Genes: ECOR71_cds_2366

13. H2O transport via diffusion (H2Ot)
   H2O [extracellular space] <=> H2O [cytosol]
   Genes: none (spontaneous)

14. LYStiDF (LYSt5r)
   L-Lysine [extracellular space] <=> L-Lysine [cytosol]
   Genes: ECOR71_cds_2381

15. Ornithine transport via diffusion (ORNt)
   Ornithine [extracellular space] <=> Ornithine [cytosol]
   Genes: ECOR71_cds_2381

16. Spermidine transport in via proton antiport (SPMDt3i)
   H+ [extracellular space] + Spermidine [cytosol] => H+ [cytosol] + Spermidine [extracellular space]
   Genes: ECOR71_cds_2317

17. Thymine reversible transport via facilated diffusion (THYMt)
   Thymine [extracellular space] <=> Thymine [cytosol]
   Genes: ECOR71_cds_2366

18. Uracil transport via facilated diffusion (URAt)
   Uracil [extracellular space] <=> Uracil [cytosol]
   Genes: ECOR71_cds_2366

Genes: ECOR71_cds_2165, ECOR71_cds_2381, ECOR71_cds_0725, ECOR71_cds_0337, ECOR71_cds_1442, ECOR71_cds_1668, ECOR71_cds_1407, ECOR71_cds_2796, ECOR71_cds_3060, ECOR71_cds_1128, ECOR71_cds_2169, ECOR71_cds_2937, ECOR71_cds_2938, ECOR71_cds_2506, ECOR71_cds_2366, ECOR71_cds_2317